Carbon fixation pathways in prokaryotes - Pseudoalteromonas sp. R3
KEGG pathway psrr00720
Organism: Pseudoalteromonas sp. R3 (Prokaryotes > Bacteria > other Gammaproteobacteria > Pseudoalteromonas)
The steps and any description are KEGG's general ones. This genome's genes are matched to them by orthology.
Class: Metabolism > Energy metabolism

## Phosphate acetyltransferase-acetate kinase pathway, acetyl-CoA => acetate (module M00579, complete in this genome)
1. Acetyl-CoA <=> Acetyl phosphate. Acetyl-CoA + Orthophosphate <=> CoA + Acetyl phosphate (R00230, EC 2.3.1.8). Catalysed by phosphate acetyltransferase: ELR70_16515.
2. Acetyl phosphate <=> Acetate. ATP + Acetate <=> ADP + Acetyl phosphate (R00315, EC 2.7.2.1). Catalysed by acetate kinase: ELR70_16510.

## Reductive citrate cycle (Arnon-Buchanan cycle) (module M00173, partly present)
1. Acetyl-CoA => Pyruvate. Reaction R01196 or R10866. No gene is listed for this step.
2. Pyruvate => Phosphoenolpyruvate. ATP + Pyruvate + H2O <=> AMP + Phosphoenolpyruvate + Orthophosphate (R00199, EC 2.7.9.2). Catalysed by pyruvate, water dikinase: ELR70_02105.
3. Phosphoenolpyruvate => Oxaloacetate. Orthophosphate + Oxaloacetate <=> H2O + Phosphoenolpyruvate + CO2 (R00345, EC 4.1.1.31). Catalysed by phosphoenolpyruvate carboxylase: ELR70_01325.
4. Oxaloacetate => (S)-Malate. (S)-Malate + NAD+ <=> Oxaloacetate + NADH + H+ (R00342, EC 1.1.1.37). Catalysed by malate dehydrogenase: ELR70_08590.
5. (S)-Malate <=> Fumarate. (S)-Malate <=> Fumarate + H2O (R01082, EC 4.2.1.2). Catalysed by fumarate hydratase, class I: ELR70_16895; fumarate hydratase, class II: ELR70_05135.
6. Fumarate <=> Succinate. Quinone + Succinate <=> Hydroquinone + Fumarate (R02164, EC 1.3.5.1). Catalysed by succinate dehydrogenase flavoprotein subunit: ELR70_16195; succinate dehydrogenase iron-sulfur subunit: ELR70_16190; succinate dehydrogenase cytochrome b subunit: sdhC (ELR70_16205); succinate dehydrogenase membrane anchor subunit: sdhD (ELR70_16200).
7. Succinate => Succinyl-CoA. ATP + Succinate + CoA <=> ADP + Orthophosphate + Succinyl-CoA (R00405, EC 6.2.1.5). Catalysed by succinyl-CoA synthetase alpha subunit: sucD (ELR70_16170); succinyl-CoA synthetase beta subunit: ELR70_16175.
8. Succinyl-CoA => 2-Oxoglutarate. Reaction R01197. No gene is listed for this step.
9. 2-Oxoglutarate => Isocitrate. Isocitrate + NADP+ <=> 2-Oxoglutarate + CO2 + NADPH + H+ (R00267, EC 1.1.1.42). Catalysed by isocitrate dehydrogenase: ELR70_12925.
10. Isocitrate => cis-Aconitate. Isocitrate <=> cis-Aconitate + H2O (R01900, EC 4.2.1.3). Catalysed by aconitate hydratase 2 / 2-methylisocitrate dehydratase: acnB (ELR70_05595), ELR70_15595.
11. cis-Aconitate => Citrate. Citrate <=> cis-Aconitate + H2O (R01325, EC 4.2.1.3). Catalysed by aconitate hydratase 2 / 2-methylisocitrate dehydratase: acnB, ELR70_15595.
12. Citrate => (3S)-Citryl-CoA. Reaction R01322. No gene is listed for this step.
13. (3S)-Citryl-CoA => Oxaloacetate + Acetyl-CoA. Reaction R00354. No gene is listed for this step.

## Further reactions
* Acetyl-CoA => Malonyl-CoA. ATP + Acetyl-CoA + HCO3- <=> ADP + Orthophosphate + Malonyl-CoA (R00742, EC 6.4.1.2). Catalysed by acetyl-CoA carboxylase, biotin carboxylase subunit: accC (ELR70_23065); acetyl-CoA carboxylase carboxyl transferase subunit alpha: accA (ELR70_18370); acetyl-CoA carboxylase carboxyl transferase subunit beta: ELR70_10290; acetyl-CoA carboxylase biotin carboxyl carrier protein: ELR70_23060.
* Acetoacetyl-CoA => Acetyl-CoA. 2 Acetyl-CoA <=> CoA + Acetoacetyl-CoA (R00238, EC 2.3.1.9). Catalysed by acetyl-CoA C-acetyltransferase: ELR70_16300.
* 10-Formyltetrahydrofolate => 5,10-Methenyltetrahydrofolate. 5,10-Methenyltetrahydrofolate + H2O <=> 10-Formyltetrahydrofolate + H+ (R01655, EC 3.5.4.9). Catalysed by methylenetetrahydrofolate dehydrogenase (NADP+) / methenyltetrahydrofolate cyclohydrolase: folD (ELR70_09510).
* 5,10-Methenyltetrahydrofolate => 5,10-Methylenetetrahydrofolate. 5,10-Methylenetetrahydrofolate + NADP+ <=> 5,10-Methenyltetrahydrofolate + NADPH (R01220, EC 1.5.1.5). Catalysed by methylenetetrahydrofolate dehydrogenase (NADP+) / methenyltetrahydrofolate cyclohydrolase: folD.
* Acetate => Acetyl-CoA. ATP + Acetate + CoA <=> AMP + Diphosphate + Acetyl-CoA (R00235, EC 6.2.1.1). Catalysed by acetyl-CoA synthetase: acs (ELR70_07805).

## Modules complete in this genome
* Phosphate acetyltransferase-acetate kinase pathway, acetyl-CoA => acetate (M00579)
